16bestgem Phytophthora infestans: 3-phosphoinositide biosynthesis
Organism: Phytophthora infestans
7 reactions and 69 genes.

1. 2.7.8.11-RXN
   a CDP-diacylglycerol + myo-inositol -> a 1-phosphatidyl-1D-myo-inositol + CMP + H+  (cytosol)
   Genes: PITG_01103T0

2. 1-phosphatidylinositol-3-kinase (1-PHOSPHATIDYLINOSITOL-3-KINASE-RXN)
   a 1-phosphatidyl-1D-myo-inositol + ATP -> a 1-phosphatidyl-1D-myo-inositol 3-phosphate + ADP + H+  (cytosol)
   Genes: (PITG_00828T0) or (PITG_12226T0 and PITG_15408T0) or (PITG_07289T0 and PITG_07286T0) or (PITG_15408T0) or (PITG_12326T0) or (PITG_12226T0) or (PITG_13920T0) or (PITG_13150T0) or (PITG_00569T0) or (PITG_22548T0)

3. 1-phosphatidylinositol-3-phosphate 5-kinase (2.7.1.150-RXN)
   a 1-phosphatidyl-1D-myo-inositol 3-phosphate + ATP -> 1-phosphatidyl-1D-myo-inositol 3,5-bisphosphate + ADP + H+  (cytosol)
   Genes: (PITG_18841T0 and PITG_06917T0 and PITG_00330T0) or (PITG_13342T0) or (PITG_05644T0) or (PITG_00330T0) or (PITG_18841T0 and PITG_06917T0) or (PITG_00322T0 and PITG_19665T0) or (PITG_13894T0) or (PITG_07013T0) or (PITG_17367T0) or (PITG_05421T0) or (PITG_19596T0)

4. 1-phosphatidylinositol 4-kinase (1-PHOSPHATIDYLINOSITOL-KINASE-RXN)
   a 1-phosphatidyl-1D-myo-inositol + ATP -> ADP + H+ + a 1-phosphatidyl-1D-myo-inositol 4-phosphate  (cytosol)
   Genes: (PITG_00732T0 and PITG_13775T0) or (PITG_08387T0) or (PITG_22719T0 and PITG_03453T0 and PITG_03904T0 and PITG_17639T0) or (PITG_06905T0) or (PITG_03904T0 and PITG_17639T0) or (PITG_03453T0) or (PITG_00732T0) or (PITG_13775T0) or (PITG_08640T0 and PITG_10935T0) or (PITG_22719T0) or (PITG_08640T0) or (PITG_10935T0) or (PITG_13441T0) or (PITG_00390T0) or (PITG_13755T0 and PITG_00272T0 and PITG_13441T0) or (PITG_18787T0)

5. 1-phosphatidylinositol-4-phosphate 3-kinase (2.7.1.154-RXN)
   a 1-phosphatidyl-1D-myo-inositol 4-phosphate + ATP -> a 1-phosphatidyl-1D-myo-inositol 3,4-bisphosphate + H+ + ADP  (cytosol)
   Genes: PITG_07289T0 and PITG_07286T0

6. 1-phosphatidylinositol-4-phosphate 5-kinase (2.7.1.68-RXN)
   a 1-phosphatidyl-1D-myo-inositol 4-phosphate + ATP -> a 1-phosphatidyl-1D-myo-inositol 4,5-bisphosphate + ADP + H+  (cytosol)
   Genes: (PITG_13677T0) or (PITG_15552T0) or (PITG_21508T0) or (PITG_00896T0) or (PITG_10883T0) or (PITG_23065T0) or (PITG_00460T0) or (PITG_05282T0) or (PITG_13511T0) or (PITG_20028T0) or (PITG_04612T0) or (PITG_05519T0) or (PITG_15475T0) or (PITG_23066T0 and PITG_05703T0) or (PITG_22640T0) or (PITG_02572T0) or (PITG_10980T0) or (PITG_21876T0 and PITG_12502T0) or (PITG_02574T0) or (PITG_05618T0) or (PITG_16003T0) or (PITG_02573T0) or (PITG_13733T0) or (PITG_01873T0) or (PITG_03332T0) or (PITG_00489T0) or (PITG_12327T0) or (PITG_15054T0)

7. ATP:1-phosphatidyl-1D-myo-inositol-4,5-bisphosphate 3-phosphotransferase (2.7.1.153-RXN)
   a 1-phosphatidyl-1D-myo-inositol 4,5-bisphosphate + ATP -> ADP + H+ + 1-phosphatidyl-1D-myo-inositol 3,4,5-trisphosphate  (cytosol)
   Genes: (PITG_00569T0) or (PITG_07289T0 and PITG_07286T0) or (PITG_05519T0) or (PITG_15552T0) or (PITG_19875T0)

Genes: PITG_00828T0, PITG_12226T0, PITG_15408T0, PITG_07289T0, PITG_07286T0, PITG_12326T0, PITG_13920T0, PITG_13150T0, PITG_00569T0, PITG_22548T0, PITG_00732T0, PITG_13775T0, PITG_08387T0, PITG_22719T0, PITG_03453T0, PITG_03904T0, PITG_17639T0, PITG_06905T0, PITG_08640T0, PITG_10935T0, PITG_13441T0, PITG_00390T0, PITG_13755T0, PITG_00272T0, PITG_18787T0, PITG_18841T0, PITG_06917T0, PITG_00330T0, PITG_13342T0, PITG_05644T0, PITG_00322T0, PITG_19665T0, PITG_13894T0, PITG_07013T0, PITG_17367T0, PITG_05421T0, PITG_19596T0, PITG_05519T0, PITG_15552T0, PITG_19875T0, PITG_13677T0, PITG_21508T0, PITG_00896T0, PITG_10883T0, PITG_23065T0, PITG_00460T0, PITG_05282T0, PITG_13511T0, PITG_20028T0, PITG_04612T0, PITG_15475T0, PITG_23066T0, PITG_05703T0, PITG_22640T0, PITG_02572T0, PITG_10980T0, PITG_21876T0, PITG_12502T0, PITG_02574T0, PITG_05618T0, PITG_16003T0, PITG_02573T0, PITG_13733T0, PITG_01873T0, PITG_03332T0, PITG_00489T0, PITG_12327T0, PITG_15054T0, PITG_01103T0